Cardiolipin Biosynthesis CL(a-13:0/i-20:0/a-15:0/i-12:0) (SMP0047878, PW048784)

Organism: Homo sapiens
Category: Disease

Summary:
Cardiolipin (CL) is an important component of the inner mitochondrial membrane where it constitutes about 20% of the total lipid composition. It is essential for the optimal function of numerous enzymes that are involved in mitochondrial energy metabolism. (Wikipedia) Cardiolipin biosynthesis occurs mainly in the mitochondria, but there also exists an alternative synthesis route for CDP-diacylglycerol that takes place in the endoplasmic reticulum. This second route may supplement this pathway. All membrane-localized enzymes are coloured dark green in the image. First, dihydroxyacetone phosphate (or glycerone phosphate) from glycolysis is used by the cytosolic enzyme glycerol-3-phosphate dehydrogenase [NAD(+)] to synthesize sn-glycerol 3-phosphate. Second, the mitochondrial outer membrane enzyme glycerol-3-phosphate acyltransferase esterifies an acyl-group to the sn-1 position of sn-glycerol 3-phosphate to form 1-acyl-sn-glycerol 3-phosphate (lysophosphatidic acid or LPA). Third, the enzyme 1-acyl-sn-glycerol-3-phosphate acyltransferase converts LPA into phosphatidic acid (PA or 1,2-diacyl-sn-glycerol 3-phosphate) by esterifying an acyl-group to the sn-2 position of the glycerol backbone. PA is then transferred to the inner mitochondrial membrane to continue cardiolipin synthesis. Fourth, magnesium-dependent phosphatidate cytidylyltransferase catalyzes the conversion of PA into CDP-diacylglycerol. Fifth, CDP-diacylglycerol--glycerol-3-phosphate 3-phosphatidyltransferase synthesizes phosphatidylglycerophosphate (PGP). Sixth, phosphatidylglycerophosphatase and protein-tyrosine phosphatase dephosphorylates PGP to form phosphatidylglycerol (PG). Last, cardiolipin synthase catalyzes the synthesis of cardiolipin by transferring a phosphatidyl group from a second CDP-diacylglycerol to PG. It requires a divalent metal cation cofactor. Newly synthesized cardiolipins undergo remodeling, a process carried out by the enzyme tafazzin. A mutated tafazzin gene disrupts this post-synthetic remodeling and causes Barth syndrome (BTHS), an X-linked human disease (PMID: 16973164). BTHS patients seem to lack acyl specificity and consequently, many potential cardiolipin species can exist (PMID: 16226238).

Reactions:
1. NADH + Dihydroxyacetone phosphate + Hydrogen Ion => NAD + Glycerol 3-phosphate; enzyme: Glycerol-3-phosphate dehydrogenase [NAD(+)], cytoplasmic (GPD1)
2. Anteisotridecanoyl-CoA + Glycerol 3-phosphate => Coenzyme A + LPA(a-13:0/0:0); enzyme: Glycerol-3-phosphate acyltransferase 1, mitochondrial (GPAM)
3. LPA(a-13:0/0:0) + Isoeicosanoyl-CoA => Coenzyme A + PA(a-13:0/i-20:0); enzyme: 1-acyl-sn-glycerol-3-phosphate acyltransferase epsilon (AGPAT5)
4. Cytidine triphosphate + PA(a-13:0/i-20:0) => CDP-DG(a-13:0/i-20:0) + Pyrophosphate; enzyme: Phosphatidate cytidylyltransferase 2 (CDS2); EC 2.7.7.41
5. CDP-DG(a-13:0/i-20:0) + Glycerol 3-phosphate => Cytidine monophosphate + PGP(a-13:0/i-20:0); enzyme: CDP-diacylglycerol--glycerol-3-phosphate 3-phosphatidyltransferase, mitochondrial (PGS1); EC 2.7.8.5
6. Water + PGP(a-13:0/i-20:0) => PG(a-13:0/i-20:0) + Phosphate; enzyme: Phosphatidylglycerophosphatase and protein-tyrosine phosphatase 1 (PTPMT1)
7. PG(a-13:0/i-20:0) + CDP-DG(a-15:0/i-12:0) => Cytidine monophosphate + CL(a-13:0/i-20:0/a-15:0/i-12:0); enzyme: Cardiolipin synthase (CRLS1)

Linked pathways:
Glycolysis via Dihydroxyacetone phosphate

Proteins:
Phosphatidate cytidylyltransferase 2 (CDS2, O95674); Cardiolipin synthase (CRLS1, Q9UJA2); CDP-diacylglycerol--glycerol-3-phosphate 3-phosphatidyltransferase, mitochondrial (PGS1, Q32NB8); Glycerol-3-phosphate acyltransferase 1, mitochondrial (GPAM, Q9HCL2); Glycerol-3-phosphate dehydrogenase [NAD(+)], cytoplasmic (GPD1, P21695); Phosphatidylglycerophosphatase and protein-tyrosine phosphatase 1 (PTPMT1, Q8WUK0); 1-acyl-sn-glycerol-3-phosphate acyltransferase epsilon (AGPAT5, Q9NUQ2)

Metabolites:
Anteisotridecanoyl-CoA; CDP-DG(a-13:0/i-20:0); CDP-DG(a-15:0/i-12:0); CL(a-13:0/i-20:0/a-15:0/i-12:0); Coenzyme A; Cytidine monophosphate; Cytidine triphosphate; Dihydroxyacetone phosphate; Glycerol 3-phosphate; Hydrogen Ion; Isoeicosanoyl-CoA; LPA(a-13:0/0:0); NAD; NADH; PA(a-13:0/i-20:0); PG(a-13:0/i-20:0); PGP(a-13:0/i-20:0); Phosphate; Pyrophosphate; Water

References:
PMID 16678169, PMID 21173190, PMID 22409430, PMID 18238778, PMID 16460752, PMID 24549054, PMID 7772607, PMID 14702039, PMID 17974005